One subsystem of Aspergillus_nidulans.ASM1142v1-M--35.009554676422326 (zoey-rw/soil_microbe_GEMs), a genome-scale metabolic model of an organism or community that the file does not name: 3 reactions and 4 genes.
The model file names no subsystems; reactions are grouped by the subsystem or pathway that their identifiers have in BiGG, VMH, KEGG or MetaCyc, so a group may be only a fragment of its pathway.

- 3-carboxy-2-hydroxy-4-methylpentanoate + NAD(1-) -> 3-carboxy-4-methyl-2-oxopentanoate + H+ + NADH(2-) in the cytosol. (2R,3S)-3-isopropylmalate:NAD+ oxidoreductase (1.1.1.85), encoded by CBF88539 or CBF84000.
- 3-methyl-2-oxobutanoate + acetyl-CoA(4-) + water -> 3-Carboxy-3-hydroxy-4-methylpentanoate + coenzyme A(4-) in the mitochondrion. acetyl-CoA:3-methyl-2-oxobutanoate C-acetyltransferase (thioester-hydrolysing. carboxymethyl-forming);3-Carboxy-3-hydroxy-4-methylpentanoate 3-methyl-2-oxobutanoate-lyase (CoA-acetylating) (2.3.3.13), encoded by CBF88679.
- 3-carboxy-3-hydroxy-4-methylpentanoate <-> 2-isopropylmaleate(2-) + water + H+ in the cytosol. 2-Isopropylmalate hydro-lyase (4.2.1.33), encoded by CBF70635.

Genes: CBF88539, CBF84000, CBF88679, CBF70635

Subsystem: Valine, leucine and isoleucine biosynthesis